Generated by homology with MetaCyc database (JunGeng/Microbiota-D3): pyrimidine deoxyribonucleotides de novo biosynthesis III
Organism: Lancefieldella rimae ATCC 49626
4 reactions and 3 genes.

1. dUTP diphosphatase;dUTP pyrophosphohydrolase;deoxyuridine 5'-triphosphate nucleotidohydrolase;deoxyuridine triphosphatase (DUTP-PYROP-RXN), EC 3.6.1.23, 3.6.1.9
   dUTP + H2O -> dUMP + diphosphate + H+  (system)
   Genes: dut

2. thymidylate kinase;dTMP kinase (DTMPKI-RXN), EC 2.7.4.12, 2.7.4.13, 2.7.4.9
   ATP + dTMP -> ADP + dTDP  (system)
   Genes: WP_040324670.1

3. dTDP kinase (DTDPKIN-RXN), EC 2.7.4.6
   ATP + dTDP -> ADP + dTTP  (system)
   Genes: ATORI0001_RS04995

4. dCDP kinase (DCDPKIN-RXN), EC 2.7.4.6
   ATP + dCDP -> ADP + dCTP  (system)
   Genes: ATORI0001_RS04995